aminophosphonate metabolism in an organism or community that the file does not name
Subsystem of universal_model_io (krotlkpt/D_glgC_FBA), a genome-scale metabolic model of an organism or community that the file does not name. It holds 3 reactions.
The model file names no subsystems; reactions are grouped by the subsystem or pathway that their identifiers have in BiGG, VMH, KEGG or MetaCyc, so a group may be only a fragment of its pathway.

- 2-Aminoethylphosphonate + Pyruvate -> Phosphonoacetaldehyde + L-Alanine in the cytosol. 2 aminoethylphosphonate pyruvate transaminase (EC 2.6.1.37), no gene assigned.
- Phosphonoacetaldehyde + H2O -> Acetaldehyde + Phosphate in the cytosol. Phosphonoacetaldehyde hydrolase (EC 3.11.1.1), no gene assigned.
- 2-Aminoethylphosphonate + N-acylsphingosine -> CMP C9H12N3O8P + Ceramide 1-phosphate(2-) in the cytosol. CERMT, no gene assigned.